One subsystem of 306537.10 (emmamglass/PATHGENN), a genome-scale metabolic model of Corynebacterium jeikeium K411: 20 reactions and 20 genes.
The model file names no subsystems; reactions are grouped by the subsystem or pathway that their identifiers have in BiGG, VMH, KEGG or MetaCyc, so a group may be only a fragment of its pathway.
Identifiers like cjk:jk0917 are KEGG genes, often of other species, which seem to stand in for this genome's matching genes.

1. 4-Guanidinobutanamide amidohydrolase, EC 3.5.1.4
   4-Guanidinobutanamide + H2O => 4-Guanidinobutanoate + NH3  (cytosol)
   Genes: cjk:jk0917 or lagg:B0E33_10030 or cjk:jk0118

2. L-erythro-4-Hydroxyglutamate:NAD+ oxidoreductase, EC 1.5.1.12, 1.5.99.8
   4-Hydroxy-L-glutamate + NADH + 2 H+ <=> L-4-Hydroxyglutamatesemialdehyde + H2O + NAD  (cytosol)
   Genes: cjk:jk0454

3. Urea-1-carboxylate amidohydrolase, EC 3.5.1.54
   Allophanate + H2O + 3 H+ => 2 CO2 + 2 NH3  (cytosol)
   Genes: acb:A1S_1269

4. 2-N-acetyl-L-ornithine:2-oxoglutarate 5-aminotransferase, EC 2.6.1.11
   2-Oxoglutarate + N-Acetylornithine <=> 2-Acetamido-5-oxopentanoate + L-Glutamate  (cytosol)
   Genes: cjk:jk0844

5. L-Glutamate 5-semialdehyde:NAD+ oxidoreductase, EC 1.2.1.88, 1.5.1.12
   L-Glutamate5-semialdehyde + H2O + NAD <=> NADH + L-Glutamate + 2 H+  (cytosol)
   Genes: cjk:jk0454

6. 2-N-acetyl-L-ornithine:L-glutamate N-acetyltransferase, EC 2.3.1.35
   N-Acetylornithine + L-Glutamate <=> N-Acetyl-L-glutamate + Ornithine  (cytosol)
   Genes: cjk:jk0842

7. Carbamoyl-phosphate:L-ornithine carbamoyltransferase, EC 2.1.3.3
   Ornithine + Carbamoylphosphate => Citrulline + Phosphate + H+  (cytosol)
   Genes: cjk:jk0845

8. L-Ornithine Ammonia-Lyase (Cyclizing; L-Proline-Forming), EC 4.3.1.12
   Ornithine => L-Proline + NH3  (cytosol)
   Genes: sma:SAVERM_5617 or car:cauri_1343

9. 1-pyrroline-5-carboxylate reductase, EC 1.5.1.2
   NADP + L-Proline <=> NADPH + 2 H+ + 1-Pyrroline-5-carboxylate  (cytosol)
   Genes: cjk:jk1906

10. 1-pyrroline-5-carboxylate reductase, EC 1.5.1.2
   NAD + L-Proline <=> NADH + 2 H+ + 1-Pyrroline-5-carboxylate  (cytosol)
   Genes: cjk:jk1906

11. Proline Racemase, EC 5.1.1.4
   L-Proline => D-Proline  (cytosol)
   Genes: hdi:HDIA_0807

12. ACETYLGLUTKIN-RXN, EC 2.7.2.8
   ATP + N-Acetyl-L-glutamate <=> n-acetylglutamyl-phosphate + ADP  (cytosol)
   Genes: cjk:jk0843

13. N-Acetyl-G-Glutamyl-Phosphate Reductase, Irreversible, Mitochondrial, EC 1.2.1.38
   NADPH + H+ + n-acetylglutamyl-phosphate <=> NADP + Phosphate + 2-Acetamido-5-oxopentanoate  (cytosol)
   Genes: cjk:jk0841

14. Amino-Acid N-Acetyltransferase, EC 2.3.1.1
   Acetyl-CoA + L-Glutamate => CoA + H+ + N-Acetyl-L-glutamate  (cytosol)
   Genes: cjk:jk0842 or cjk:jk0260 or mls:MSLAZ_0098

15. ATP-L-glutamate 5-phosphotransferase, EC 2.7.2.11
   ATP + L-Glutamate <=> L-Glutamyl 5-phosphate + ADP  (cytosol)
   Genes: cjk:jk0563

16. Glutamate-5-Semialdehyde Dehydrogenase, Glyoxysome, EC 1.2.1.41
   NADPH + H+ + L-Glutamyl 5-phosphate => NADP + Phosphate + L-Glutamate5-semialdehyde  (cytosol)
   Genes: cjk:jk0565

17. HPROa, EC 1.5.1.2
   trans-4-Hydroxy-L-proline + NAD <=> 3-Hydroxy-L-1-pyrroline-5-carboxylate + NADH + 2 H+  (cytosol)
   Genes: cjk:jk1906

18. L-hydroxyproline dehydrogenase (NADP), EC 1.5.1.2
   NADP + trans-4-Hydroxy-L-proline <=> NADPH + 2 H+ + 3-Hydroxy-L-1-pyrroline-5-carboxylate  (cytosol)
   Genes: cjk:jk1906

19. Acetyl-Coa:Putrescine N-Acetyltransferase, EC 2.3.1.57
   Putrescine + Acetyl-CoA => N-Acetylputrescine + CoA + H+  (cytosol)
   Genes: nac:AQV86_03820

20. Creatinine iminohydrolase, EC 3.5.4.1, 3.5.4.21
   Creatinine + H2O + H+ <=> N-Methylhydantoin + NH3  (cytosol)
   Genes: sfa:Sfla_2548

Genes: cjk:jk0917, lagg:B0E33_10030, cjk:jk0118, cjk:jk0454, cjk:jk0845, acb:A1S_1269, cjk:jk0842, cjk:jk0260, mls:MSLAZ_0098, sma:SAVERM_5617, car:cauri_1343, cjk:jk0563, cjk:jk0844, cjk:jk0843, cjk:jk1906, cjk:jk0565, nac:AQV86_03820, hdi:HDIA_0807, cjk:jk0841, sfa:Sfla_2548

Subsystem: Arginine and proline metabolism